Lipopolysaccharide biosynthesis in Escherichia coli O157 H7 str EC4084
Subsystem of AGORA2 Escherichia coli O157 H7 str EC4084, a genome-scale metabolic model of Escherichia coli O157 H7 str EC4084, version 2.01. It holds 30 reactions and 22 genes.

reaction | equation | compartment | EC | gene rule | PMID
3-deoxy-D-manno-octulosonic-acid 8-phosphate synthease, reversible | D-Arabinose 5-phosphate + H2O + Phosphoenolpyruvate <-> 3-Deoxy-D-manno-octulosonate 8-phosphate + phosphate | cytosol | 2.5.1.55 | EC4084_RS12370 | -
3-deoxy-manno-octulosonate-8-phosphatase | H2O + 3-Deoxy-D-manno-octulosonate 8-phosphate -> 3-Deoxy-D-manno-2-octulosonate + phosphate | cytosol | 3.1.3.45 | EC4084_RS01640 | -
3-deoxy-manno-octulosonate cytidylyltransferase | CTP + 3-Deoxy-D-manno-2-octulosonate -> CMP-3-deoxy-D-manno-octulosonate + Diphosphate | cytosol | 2.7.7.38 | EC4084_RS22575 | -
3-deoxy-D-manno-octulosonic acid transferase | CMP-3-deoxy-D-manno-octulosonate + KDO-lipid IV(A) <-> CMP + H+ + KDO(2)-lipid IV(A) | cytosol | 2.4.99.13 | - | -
Endotoxin Synthesis (lauroyl transferase) | Dodecanoyl-ACP (n-C12:0ACP) + KDO(2)-lipid IV(A) -> acyl carrier protein + KDO(2)-lipid IV(A) with laurate | cytosol | 2.3.1.- | EC4084_RS01000 or EC4084_RS09275 or EC4084_RS22910 or EC4084_RS15385 | -
Endotoxin Synthesis (myristoyl transferase) | KDO(2)-lipid IV(A) with laurate + Myristoyl-ACP (n-C14:0ACP) -> acyl carrier protein + KDO(2)-lipid (A) | cytosol | 2.3.1.- | - | -
heptosyltransferase I (LPS core synthesis) | ADP-L-glycero-D-manno-heptose + KDO(2)-lipid (A) -> ADP + H+ + heptosyl-kdo2-lipidA | cytosol | 2.4.1.- | EC4084_RS27905 | -
heptosyltransferase II (LPS core synthesis) | ADP-L-glycero-D-manno-heptose + heptosyl-kdo2-lipidA -> ADP + H+ + heptosyl-heptosyl-kdo2-lipidA | cytosol | 2.4.1.- | EC4084_RS27900 | -
LPS heptose kinase I (LPS core synthesis) | ATP + heptosyl-heptosyl-kdo2-lipidA -> ADP + H+ + phospho-heptosyl-heptosyl-kdo2-lipidA | cytosol | 2.7.1.166 | EC4084_RS27935 | -
heptosyltransferase III (LPS core synthesis) | ADP-L-glycero-D-manno-heptose + phospho-heptosyl-heptosyl-kdo2-lipidA -> ADP + H+ + heptosyl-phospho-heptosyl-heptosyl-kdo2-lipidA | cytosol | 2.4.1.- | EC4084_RS27945 | -
LPS heptose kinase II (LPS core synthesis) | ATP + heptosyl-phospho-heptosyl-heptosyl-kdo2-lipidA -> ADP + H+ + phospho-heptosyl-phospho-heptosyl-heptosyl-kdo2-lipidA | cytosol | 2.7.1.167 | EC4084_RS27925 | -
3-deoxy-D-manno-octulosonic acid transferase III (LPS core biosynthesis) | CMP-3-deoxy-D-manno-octulosonate + phospho-heptosyl-phospho-heptosyl-heptosyl-kdo2-lipidA -> CMP + H+ + kdo-phospho-heptosyl-phospho-heptosyl-heptosyl-kdo2-lipidA | cytosol | 2.4.99.12 | - | -
rhamnosyltransferase I (LPS core biosynthesis) | dTDP-L-rhamnose + kdo-phospho-heptosyl-phospho-heptosyl-heptosyl-kdo2-lipidA -> dTDP + H+ + inner core oligosaccharide lipid A (E coli) | cytosol | 2.4.1.- | - | -
glucosyltransferase I (LPS core synthesis) | inner core oligosaccharide lipid A (E coli) + UDPglucose -> glucosyl-inner core oligosaccharide lipid A + H+ + UDP | cytosol | 2.4.1.- | EC4084_RS27940 | -
galactosyltransferase I (LPS core synthesis) | glucosyl-inner core oligosaccharide lipid A + UDPglucose -> galactosyl-glucosyl-inner core oligosaccharide lipid A + H+ + UDP | cytosol | 2.4.1.- | - | -
glucosyltransferase II (LPS core synthesis) | galactosyl-glucosyl-inner core oligosaccharide lipid A + UDPglucose -> glucosyl-galactosyl-glucosyl-inner core oligosaccharide lipid A + H+ + UDP | cytosol | 2.4.1.- | EC4084_RS27930 | -
glucosyltransferase III (LPS core synthesis) | glucosyl-galactosyl-glucosyl-inner core oligosaccharide lipid A + UDPglucose -> glucosyl-glucosyl-galactosyl-glucosyl-inner core oligosaccharide lipid A + H+ + UDP | cytosol | 2.4.1.- | - | -
heptosyltransferase IV (LPS core synthesis) | ADP-L-glycero-D-manno-heptose + glucosyl-glucosyl-galactosyl-glucosyl-inner core oligosaccharide lipid A -> ADP + core oligosaccharide lipid A + H+ | cytosol | 2.4.1.56 | EC4084_RS27915 | -
3-deoxy-D-manno-octulosonic acid transferase | CMP-3-deoxy-D-manno-octulosonate + 2,3,23-Tetrakis(beta-hydroxymyristoyl)-D-glucosaminyl-1,6-beta-D-glucosamine 1,4-bisphosphate -> CMP + H+ + KDO-lipid IV(A) | cytosol | 2.4.99.12 | - | -
sedoheptulose 7-phosphate isomerase (reversible) | Sedoheptulose 7-phosphate <-> D-Glycero-D-manno-heptose 7-phosphate | cytosol | 5.3.1.- | - | -
D-glycero-D-manno-heptose 7-phosphate kinase | ATP + D-Glycero-D-manno-heptose 7-phosphate -> ADP + D-Glycero-D-manno-heptose 1,7-bisphosphate + H+ | cytosol | 2.7.1.167, 2.7.7.70 | - | -
D-glycero-D-manno-heptose 1,7-bisphosphate phosphatase | D-Glycero-D-manno-heptose 1,7-bisphosphate + H2O -> D-Glycero-D-manno-heptose 1-phosphate + phosphate | cytosol | 3.1.3.82, 3.1.3.83 | EC4084_RS07560 | -
D-glycero-D-manno-hepose 1-phosphate adenyltransferase | ATP + D-Glycero-D-manno-heptose 1-phosphate + H+ -> ADP-D-glycero-D-manno-heptose + Diphosphate | cytosol | 2.7.1.167, 2.7.7.70 | - | -
ADP-D-glycero-D-manno-heptose epimerase | ADP-D-glycero-D-manno-heptose -> ADP-L-glycero-D-manno-heptose | cytosol | 5.1.3.20 | EC4084_RS27895 | -
dTDP-4-dehydrorhamnose reductase, reversible | dTDP-4-dehydro-6-deoxy-L-mannose(2-) + H+ + NADPH <-> dTDP-L-rhamnose + NADP+ | cytosol | 1.1.1.133 | - | -
UDP-3-O-acetylglucosamine deacetylase | H2O + UDP-3-O-(3-hydroxytetradecanoyl)-N-acetylglucosamine -> Acetate + UDP-3-O-(3-hydroxytetradecanoyl)-D-glucosamine | cytosol | 3.5.1.108 | EC4084_RS24130 | -
UDP-3-O-(3-hydroxymyristoyl)glucosamine acyltransferase | (R)-3-Hydroxytetradecanoyl-[acyl-carrier protein] + UDP-3-O-(3-hydroxytetradecanoyl)-D-glucosamine -> acyl carrier protein + H+ + UDP-2,3-bis(3-hydroxytetradecanoyl)glucosamine | cytosol | 2.3.1.191 | EC4084_RS23720 | -
Lipid A disaccaride synthase | 2,3-Bis(3-hydroxytetradecanoyl)-beta-D-glucosaminyl 1-phosphate + UDP-2,3-bis(3-hydroxytetradecanoyl)glucosamine -> H+ + Lipid A Disaccharide + UDP | cytosol | 2.4.1.182 | EC4084_RS23705 | -
Tetraacyldisaccharide 4kinase | ATP + Lipid A Disaccharide -> ADP + H+ + 2,3,23-Tetrakis(beta-hydroxymyristoyl)-D-glucosaminyl-1,6-beta-D-glucosamine 1,4-bisphosphate | cytosol | 2.7.1.130 | EC4084_RS22590 | -
UDP-sugar hydrolase | H2O + UDP-2,3-bis(3-hydroxytetradecanoyl)glucosamine -> 2 H+ + 2,3-Bis(3-hydroxytetradecanoyl)-beta-D-glucosaminyl 1-phosphate + UMP | cytosol | 3.6.1.45 | EC4084_RS03150 | -